# Cardiolipin Biosynthesis CL(8:0/15:0/i-17:0/18:2(9Z,11Z)) (SMP0678329)

Organism: Rattus norvegicus
Category: Metabolite Pathway / Metabolic
Propagated by homology from SMP0231897

## Description
Cardiolipin (CL) is an important component of the inner mitochondrial membrane where it constitutes about 20% of the total lipid composition. It is essential for the optimal function of numerous enzymes that are involved in mitochondrial energy metabolism (Wikipedia). Cardiolipin biosynthesis occurs mainly in the mitochondria, but there also exists an alternative synthesis route for CDP-diacylglycerol that takes place in the endoplasmic reticulum. This second route may supplement this pathway. All membrane-localized enzymes are coloured dark green in the image. First, dihydroxyacetone phosphate (or glycerone phosphate) from glycolysis is used by the cytosolic enzyme glycerol-3-phosphate dehydrogenase [NAD(+)] to synthesize sn-glycerol 3-phosphate. Second, the mitochondrial outer membrane enzyme glycerol-3-phosphate acyltransferase esterifies an acyl-group to the sn-1 position of sn-glycerol 3-phosphate to form 1-acyl-sn-glycerol 3-phosphate (lysophosphatidic acid or LPA). Third, the enzyme 1-acyl-sn-glycerol-3-phosphate acyltransferase converts LPA into phosphatidic acid (PA or 1,2-diacyl-sn-glycerol 3-phosphate) by esterifying an acyl-group to the sn-2 position of the glycerol backbone. PA is then transferred to the inner mitochondrial membrane to continue cardiolipin synthesis. Fourth, magnesium-dependent phosphatidate cytidylyltransferase catalyzes the conversion of PA into CDP-diacylglycerol. Fifth, CDP-diacylglycerol--glycerol-3-phosphate 3-phosphatidyltransferase synthesizes phosphatidylglycerophosphate (PGP). Sixth, phosphatidylglycerophosphatase and protein-tyrosine phosphatase dephosphorylates PGP to form phosphatidylglycerol (PG). Last, cardiolipin synthase catalyzes the synthesis of cardiolipin by transferring a phosphatidyl group from a second CDP-diacylglycerol to PG. It requires a divalent metal cation cofactor.

## References
PMID 15057822, PMID 22673903, PMID 15489334, PMID 15632090